A KEGG organism pathway
Organism: Spirosoma sp. SC4-14 (Prokaryotes > Bacteria > Bacteroidota > Spirosoma)
Derived from the reference map by orthology, which does not show that the pathway is active here.
Only part of this genome's gene assignments is listed here.

Reaction sequence 1 (genes listed for only part of it)
1) 5-Phospho-alpha-D-ribose 1-diphosphate <=> 1-(5-Phospho-D-ribosyl)-ATP. 1-(5-Phospho-D-ribosyl)-ATP + Diphosphate <=> ATP + 5-Phospho-alpha-D-ribose 1-diphosphate (R01071, EC 2.4.2.17). Catalysed by ATP phosphoribosyltransferase: hisG (WBJ53_20215).
2) 1-(5-Phospho-D-ribosyl)-ATP => Phosphoribosyl-AMP. 1-(5-Phospho-D-ribosyl)-ATP + H2O <=> Phosphoribosyl-AMP + Diphosphate (R04035, EC 3.6.1.31). Catalysed by phosphoribosyl-AMP cyclohydrolase / phosphoribosyl-ATP pyrophosphohydrolase: hisIE (WBJ53_31935).
3) Phosphoribosyl-AMP => 5-(5-Phospho-D-ribosylaminoformimino)-1-(5-phosphoribosyl)-imidazole-4-carboxamide. Phosphoribosyl-AMP + H2O <=> 5-(5-Phospho-D-ribosylaminoformimino)-1-(5-phosphoribosyl)-imidazole-4-carboxamide (R04037, EC 3.5.4.19). Catalysed by phosphoribosyl-AMP cyclohydrolase / phosphoribosyl-ATP pyrophosphohydrolase: hisIE.
4) 5-(5-Phospho-D-ribosylaminoformimino)-1-(5-phosphoribosyl)-imidazole-4-carboxamide => N-(5'-Phospho-D-1'-ribulosylformimino)-5-amino-1-(5''-phospho-D-ribosyl)-4-imidazolecarboxamide. Reaction R04640.
5) N-(5'-Phospho-D-1'-ribulosylformimino)-5-amino-1-(5''-phospho-D-ribosyl)-4-imidazolecarboxamide => D-erythro-1-(Imidazol-4-yl)glycerol 3-phosphate. N-(5'-Phospho-D-1'-ribulosylformimino)-5-amino-1-(5''-phospho-D-ribosyl)-4-imidazolecarboxamide + L-Glutamine <=> D-erythro-1-(Imidazol-4-yl)glycerol 3-phosphate + 1-(5'-Phosphoribosyl)-5-amino-4-imidazolecarboxamide + L-Glutamate (R04558, EC 4.3.2.10). Catalysed by imidazole glycerol-phosphate synthase subunit HisH: hisH (WBJ53_00130).
6) D-erythro-1-(Imidazol-4-yl)glycerol 3-phosphate => 3-(Imidazol-4-yl)-2-oxopropyl phosphate. D-erythro-1-(Imidazol-4-yl)glycerol 3-phosphate <=> 3-(Imidazol-4-yl)-2-oxopropyl phosphate + H2O (R03457, EC 4.2.1.19). Catalysed by imidazoleglycerol-phosphate dehydratase / histidinol-phosphatase: hisB (WBJ53_25880).
7) 3-(Imidazol-4-yl)-2-oxopropyl phosphate <=> L-Histidinol phosphate. Reaction R03243.
8) L-Histidinol phosphate => L-Histidinol. L-Histidinol phosphate + H2O <=> L-Histidinol + Orthophosphate (R03013, EC 3.1.3.15). Catalysed by imidazoleglycerol-phosphate dehydratase / histidinol-phosphatase: hisB.
9) L-Histidinol => L-Histidinal. L-Histidinol + NAD+ <=> L-Histidinal + NADH + H+ (R03012, EC 1.1.1.23). Catalysed by histidinol dehydrogenase: hisD (WBJ53_20220).
10) L-Histidinal => L-Histidine. L-Histidinal + H2O + NAD+ <=> L-Histidine + NADH + H+ (R01163, EC 1.1.1.23). Catalysed by histidinol dehydrogenase: hisD.

This pathway is Histidine metabolism - Spirosoma sp. SC4-14.
KEGG pathway spio00340
Class: Metabolism > Amino acid metabolism

Modules complete in this genome
- Histidine biosynthesis, PRPP => histidine (M00026)
